Glycerophospholipid metabolism in an organism or community that the file does not name
Subsystem of iCTH669 (maranasgroup/ctRBA), a genome-scale metabolic model of an organism or community that the file does not name. It holds 4 reactions and 3 genes.
The model file names no subsystems; reactions are grouped by the subsystem or pathway that their identifiers have in BiGG, VMH, KEGG or MetaCyc, so a group may be only a fragment of its pathway.

1. CDP-diacylglycerol:phosphatidylglycerol 3-phosphatidyltransferase, EC 2.7.8.-
   0.001 cpd11427_c + 0.001 Phosphatidylglycerol_c → 0.001 Cardiolipin_c + CMP_c + H plus c  (cytosol)
   Genes: GenBank_phospholipase_D/Transphosphatidylase_Clo1313_0853
   Rhea 32931, 32932, 32933, 32934; KEGG R02030; MetaNetX MNXR59314

2. Glycerol 3 phosphate dehydrogenase NAD, EC 1.1.1.8, 1.1.1.94
   Glycerone phosphate c + H plus c + NADH_c → Glycerol 3 phosphate c + NAD_c  (cytosol)
   Genes: GenBank_NAD__dependent_glycerol__3__phosphate_dehydrogenase_domain_protein_Clo1313_1192
   Rhea 11092, 11093, 11094, 11095; KEGG R00842; MetaNetX MNXR2438

3. CDP-diacylglycerol:sn-glycerol-3-phosphate 3-phosphatidyltransferase, EC 2.7.8.5
   0.001 cpd11427_c + Glycerol 3 phosphate c → CMP_c + 0.001 cpd11454_c  (cytosol)
   Genes: GenBank_CDP__diacylglycerol/glycerol__3__phosphate_3__phosphatidyltransferase_Clo1313_1276
   Rhea 12593, 12594, 12595, 12596; KEGG R01801; MetaNetX MNXR1099

4. cardiolipin synthase, EC 2.7.8.-
   0.002 Phosphatidylglycerol_c → 0.001 Cardiolipin_c + Glycerol_c  (cytosol)
   Genes: GenBank_phospholipase_D/Transphosphatidylase_Clo1313_0853
   Rhea 31451, 31452, 31453, 31454; KEGG R07390; MetaNetX MNXR56282

Genes: GenBank_NAD__dependent_glycerol__3__phosphate_dehydrogenase_domain_protein_Clo1313_1192, GenBank_CDP__diacylglycerol/glycerol__3__phosphate_3__phosphatidyltransferase_Clo1313_1276, GenBank_phospholipase_D/Transphosphatidylase_Clo1313_0853